One subsystem of AGORA2 Enterococcus faecium 2006 70 121, a genome-scale metabolic model of Enterococcus faecium 2006 70 121, version 2.01: 20 reactions and 20 genes.

reaction | equation | compartment | EC | gene rule | PMID
Deoxyribokinase | ATP + 2-deoxy-D-ribose → 2-deoxy-D-ribose 5-phosphate(2-) + ADP + proton | cytosol | 2.7.1.15 | SE1_RS11860 | -
2-Deoxy-D-ribose-5-phosphate acetaldehyde-lyase | 2-deoxy-D-ribose 5-phosphate(2-) ⇌ Acetaldehyde + Glyceraldehyde 3-phosphate | cytosol | 4.1.2.4 | SE1_RS14175 | -
Transketolase | alpha-D-Ribose 5-phosphate + D-xylulose 5-phosphate(2-) ⇌ Glyceraldehyde 3-phosphate + Sedoheptulose 7-phosphate | cytosol | 2.2.1.1 | 1157417.3.69_43.peg or 1157417.3.70_44.peg or 1157417.3.894_42.peg | -
Transketolase | D-Erythrose 4-phosphate + D-xylulose 5-phosphate(2-) ⇌ D-Fructose 6-phosphate + Glyceraldehyde 3-phosphate | cytosol | 2.2.1.1 | 1157417.3.69_43.peg or 1157417.3.70_44.peg or 1157417.3.894_42.peg | -
ATPSedoheptulose 7-phosphate 1-phosphotransferase | ATP + Sedoheptulose 7-phosphate → ADP + proton + Sedoheptulose 1,7-bisphosphate | cytosol | 2.7.1.11 | SE1_RS10000 | -
Sedoheptulose 1,7-bisphosphate D-glyceraldehyde-3-phosphate-lyase | Sedoheptulose 1,7-bisphosphate ⇌ Dihydroxyacetone phosphate + D-Erythrose 4-phosphate | cytosol | 4.1.2.13 | SE1_RS05450 or SE1_RS14920 | -
2-Deoxy-D-Ribose 1-Phosphate 1, 5-Phosphomutase Ec:5.4.2.7 | 2-Deoxy-D-ribose 1-phosphate ⇌ 2-deoxy-D-ribose 5-phosphate(2-) | cytosol | 5.4.2.7 | SE1_RS14145 | -
beta-D-Glucose-6-phosphateNADP+ 1-oxoreductase | beta-D-glucose 6-phosphate + Nicotinamide adenine dinucleotide phosphate ⇌ 6-phospho-D-glucono-1,5-lactone + proton + Nicotinamide adenine dinucleotide phosphate - reduced | cytosol | 1.1.1.49 | 1157417.3.1417_46.peg | -
6-Phosphogluconolactonase | 6-phospho-D-glucono-1,5-lactone + Water → 6-Phospho-D-gluconate + proton | cytosol | 3.1.1.31 | 1157417.3.1686_32.peg | -
Phosphogluconate Dehydrogenase | 6-Phospho-D-gluconate + Nicotinamide adenine dinucleotide phosphate → Carbon dioxide + Nicotinamide adenine dinucleotide phosphate - reduced + D-ribulose 5-phosphate(2-) | cytosol | 1.1.1.351, 1.1.1.44 | 1157417.3.1279_18.peg | -
Ribulose 5-Phosphate 3-Epimerase | D-ribulose 5-phosphate(2-) ⇌ D-xylulose 5-phosphate(2-) | cytosol | 5.1.3.1 | SE1_RS12125 or SE1_RS14545 | -
Ribose-5-Phosphate Isomerase | alpha-D-Ribose 5-phosphate ⇌ D-ribulose 5-phosphate(2-) | cytosol | 5.3.1.6 | 1157417.3.2158_39.peg | -
glucose 6-phosphate dehydrogenase | D-Glucose 6-phosphate + Nicotinamide adenine dinucleotide phosphate → 6-phospho-D-glucono-1,5-lactone + proton + Nicotinamide adenine dinucleotide phosphate - reduced | cytosol | - | 1157417.3.1417_46.peg | -
gluconokinase | ATP + D-gluconate → 6-Phospho-D-gluconate + ADP + proton | cytosol | 2.7.1.12 | SE1_RS14965 | -
beta-D-Glucose:NAD+ 1-oxoreductase | beta D-glucose + Nicotinamide adenine dinucleotide ⇌ Gluconolactone + proton + Nicotinamide adenine dinucleotide - reduced | cytosol | 1.1.1.47 | 1157417.3.519_16.peg or 1157417.3.708_16.peg | -
beta-D-Glucose:NADP+ 1-oxoreductase | beta D-glucose + Nicotinamide adenine dinucleotide phosphate ⇌ Gluconolactone + proton + Nicotinamide adenine dinucleotide phosphate - reduced | cytosol | 1.1.1.47 | 1157417.3.519_16.peg or 1157417.3.708_16.peg | -
Phosphopentomutase | alpha-D-Ribose 1-phosphate ⇌ alpha-D-Ribose 5-phosphate | cytosol | 5.4.2.-, 5.4.2.2, 5.4.2.7 | SE1_RS14145 | -
Phosphoribosylpyrophosphate Synthetase | ATP + alpha-D-Ribose 5-phosphate ⇌ AMP + proton + 5-Phospho-alpha-D-ribose 1-diphosphate | cytosol | 2.7.6.1 | SE1_RS16710 or SE1_RS14625 | -
Ribokinase | ATP + D-ribose → ADP + proton + alpha-D-Ribose 5-phosphate | cytosol | 2.7.1.15 | SE1_RS11860 | -
L-ribulokinase (L-ribulose) | ATP + L-Ribulose → ADP + proton + L-Ribulose 5-phosphate | cytosol | 2.7.1.16 | - | -

Subsystem: Pentose phosphate pathway